One subsystem of Lactobacillus_delbrueckii_subsp_bulgaricus_ATCC_BAA_365 (opencobra/cobratoolbox), a genome-scale metabolic model of Lactobacillus delbrueckii: 103 reactions and 117 genes.

1. DM atp(c)
   H2O + ATP => H+ + phosphate + ADP  (cytosol)

2. DNA replication
   => DNA replication  (cytosol)
   Genes: (321956.5.peg.1 and 321956.5.peg.1002 and 321956.5.peg.1025 and 321956.5.peg.1076 and 321956.5.peg.1114 and 321956.5.peg.1137 and 321956.5.peg.12 and 321956.5.peg.1219 and 321956.5.peg.1306 and 321956.5.peg.1312 and 321956.5.peg.1322 and 321956.5.peg.2 and 321956.5.peg.365 and 321956.5.peg.366 and 321956.5.peg.5 and 321956.5.peg.6 and 321956.5.peg.634 and 321956.5.peg.684 and 321956.5.peg.685 and 321956.5.peg.781 and 321956.5.peg.782 and 321956.5.peg.8) or (321956.5.peg.1 and 321956.5.peg.1002 and 321956.5.peg.1025 and 321956.5.peg.1076 and 321956.5.peg.1114 and 321956.5.peg.1137 and 321956.5.peg.12 and 321956.5.peg.1219 and 321956.5.peg.1306 and 321956.5.peg.1312 and 321956.5.peg.2 and 321956.5.peg.365 and 321956.5.peg.366 and 321956.5.peg.5 and 321956.5.peg.6 and 321956.5.peg.634 and 321956.5.peg.684 and 321956.5.peg.685 and 321956.5.peg.691 and 321956.5.peg.781 and 321956.5.peg.782 and 321956.5.peg.8) or (321956.5.peg.1 and 321956.5.peg.1002 and 321956.5.peg.1025 and 321956.5.peg.1114 and 321956.5.peg.1137 and 321956.5.peg.12 and 321956.5.peg.1219 and 321956.5.peg.1306 and 321956.5.peg.1312 and 321956.5.peg.1322 and 321956.5.peg.2 and 321956.5.peg.365 and 321956.5.peg.366 and 321956.5.peg.5 and 321956.5.peg.6 and 321956.5.peg.634 and 321956.5.peg.676 and 321956.5.peg.684 and 321956.5.peg.685 and 321956.5.peg.781 and 321956.5.peg.782 and 321956.5.peg.8) or (321956.5.peg.1 and 321956.5.peg.1002 and 321956.5.peg.1025 and 321956.5.peg.1114 and 321956.5.peg.1137 and 321956.5.peg.12 and 321956.5.peg.1219 and 321956.5.peg.1306 and 321956.5.peg.1312 and 321956.5.peg.2 and 321956.5.peg.365 and 321956.5.peg.366 and 321956.5.peg.5 and 321956.5.peg.6 and 321956.5.peg.634 and 321956.5.peg.676 and 321956.5.peg.684 and 321956.5.peg.685 and 321956.5.peg.691 and 321956.5.peg.781 and 321956.5.peg.782 and 321956.5.peg.8)

3. Protein biosynthesis
   => Protein biosynthesis  (cytosol)
   Genes: (321956.5.peg.1003 and 321956.5.peg.1004 and 321956.5.peg.1010 and 321956.5.peg.1077 and 321956.5.peg.1084 and 321956.5.peg.11 and 321956.5.peg.1103 and 321956.5.peg.1110 and 321956.5.peg.1126 and 321956.5.peg.1136 and 321956.5.peg.1151 and 321956.5.peg.1152 and 321956.5.peg.1195 and 321956.5.peg.1199 and 321956.5.peg.1200 and 321956.5.peg.1213 and 321956.5.peg.1214 and 321956.5.peg.1218 and 321956.5.peg.1259 and 321956.5.peg.1283 and 321956.5.peg.1331 and 321956.5.peg.1332 and 321956.5.peg.1337 and 321956.5.peg.1341 and 321956.5.peg.1347 and 321956.5.peg.1353 and 321956.5.peg.1470 and 321956.5.peg.1720 and 321956.5.peg.199 and 321956.5.peg.259 and 321956.5.peg.263 and 321956.5.peg.277 and 321956.5.peg.288 and 321956.5.peg.294 and 321956.5.peg.307 and 321956.5.peg.308 and 321956.5.peg.310 and 321956.5.peg.311 and 321956.5.peg.312 and 321956.5.peg.313 and 321956.5.peg.314 and 321956.5.peg.315 and 321956.5.peg.316 and 321956.5.peg.317 and 321956.5.peg.318 and 321956.5.peg.319 and 321956.5.peg.320 and 321956.5.peg.321 and 321956.5.peg.322 and 321956.5.peg.323 and 321956.5.peg.324 and 321956.5.peg.325 and 321956.5.peg.326 and 321956.5.peg.327 and 321956.5.peg.328 and 321956.5.peg.329 and 321956.5.peg.330 and 321956.5.peg.334 and 321956.5.peg.335 and 321956.5.peg.336 and 321956.5.peg.338 and 321956.5.peg.343 and 321956.5.peg.344 and 321956.5.peg.368 and 321956.5.peg.369 and 321956.5.peg.370 and 321956.5.peg.584 and 321956.5.peg.589 and 321956.5.peg.611 and 321956.5.peg.635 and 321956.5.peg.636 and 321956.5.peg.658 and 321956.5.peg.669 and 321956.5.peg.7 and 321956.5.peg.722 and 321956.5.peg.723 and 321956.5.peg.792 and 321956.5.peg.9 and 321956.5.peg.958) or (321956.5.peg.1003 and 321956.5.peg.1004 and 321956.5.peg.1010 and 321956.5.peg.1077 and 321956.5.peg.1084 and 321956.5.peg.11 and 321956.5.peg.1103 and 321956.5.peg.1110 and 321956.5.peg.1126 and 321956.5.peg.1136 and 321956.5.peg.1151 and 321956.5.peg.1152 and 321956.5.peg.1199 and 321956.5.peg.1200 and 321956.5.peg.1213 and 321956.5.peg.1214 and 321956.5.peg.1218 and 321956.5.peg.1259 and 321956.5.peg.1283 and 321956.5.peg.1331 and 321956.5.peg.1332 and 321956.5.peg.1337 and 321956.5.peg.1341 and 321956.5.peg.1347 and 321956.5.peg.1353 and 321956.5.peg.1470 and 321956.5.peg.1720 and 321956.5.peg.199 and 321956.5.peg.259 and 321956.5.peg.263 and 321956.5.peg.277 and 321956.5.peg.288 and 321956.5.peg.294 and 321956.5.peg.307 and 321956.5.peg.308 and 321956.5.peg.310 and 321956.5.peg.311 and 321956.5.peg.312 and 321956.5.peg.313 and 321956.5.peg.314 and 321956.5.peg.315 and 321956.5.peg.316 and 321956.5.peg.317 and 321956.5.peg.318 and 321956.5.peg.319 and 321956.5.peg.320 and 321956.5.peg.321 and 321956.5.peg.322 and 321956.5.peg.323 and 321956.5.peg.324 and 321956.5.peg.325 and 321956.5.peg.326 and 321956.5.peg.327 and 321956.5.peg.328 and 321956.5.peg.329 and 321956.5.peg.330 and 321956.5.peg.334 and 321956.5.peg.335 and 321956.5.peg.336 and 321956.5.peg.338 and 321956.5.peg.343 and 321956.5.peg.344 and 321956.5.peg.368 and 321956.5.peg.369 and 321956.5.peg.370 and 321956.5.peg.584 and 321956.5.peg.589 and 321956.5.peg.611 and 321956.5.peg.635 and 321956.5.peg.636 and 321956.5.peg.658 and 321956.5.peg.669 and 321956.5.peg.7 and 321956.5.peg.722 and 321956.5.peg.723 and 321956.5.peg.792 and 321956.5.peg.9)

4. RNA transcription
   => RNA transcription  (cytosol)
   Genes: 321956.5.peg.1000 and 321956.5.peg.1001 and 321956.5.peg.1032 and 321956.5.peg.1074 and 321956.5.peg.1108 and 321956.5.peg.1115 and 321956.5.peg.1719 and 321956.5.peg.304 and 321956.5.peg.305 and 321956.5.peg.337 and 321956.5.peg.470 and 321956.5.peg.618 and 321956.5.peg.96 and 321956.5.peg.97

Boundary reactions, cytosol, both ways: 4,5-dihydroxy-2,3-pentanedione.

Boundary reactions, extracellular space, both ways: acetate; D-alanine; L-alanine; L-argininium(1+); L-asparagine; L-aspartate(1-); Biotin; calcium(2+); L-cysteinylglycine; cholesterol; Chloride; Co2+; Cu2+; L-cysteine; 2-deoxyadenosine; ethanol; Fe2+; Fe3+; Formate; D-Fructose; L-glutamine; L-glutamate(1-); Glycine; Glycerol; proton; Water; L-histidine; Hypoxanthine; L-isoleucine; potassium; Lactose; L-leucine; L-lysinium(1+); Maltose; L-methionine; magnesium; Mn2+; Nicotinate; L-phenylalanine; hydrogenphosphate; (R)-Pantothenate; L-proline; Putrescine; Pyridoxal; Riboflavin; L-serine; sulfate; Spermidine; Thiamin; L-threonine; L-tryptophan; L-tyrosine; uracil; L-valine; Xanthine; Zinc.

Boundary reactions, extracellular space, leaves the system: acetaldehyde; 2-Oxoglutarate; L-alanyl-L-aspartate; L-alanyl-L-glutamine; L-alanyl-L-glutamate; L-alanylglycine; L-alanyl-L-histidine; L-alanyl-L-leucine; L-alanyl-L-threonine; Cadmium; cellobiose; carbon dioxide; Coprostanol; Glycyl-L-asparagine; Glycyl-L-aspartate; glycine betaine; Gly-Cys; Glycyl-L-glutamine; Glycyl-L-glutamate; Glycylleucine; Glycyl-L-methionine; Glycylphenylalanine; Glycylproline; Glycyl-L-tyrosine; Hg2+; (R)-lactate; (S)-malate(2-); Maltohexaose; maltotriose; D-Mannose; D-Methionine; L-methionyl-L-alanine; L-methionine-R-sulfoxide; L-Methionine Sulfoxide; Ammonium; O2; Lead; D-glucitol; D-serine; Succinate; Urea.

Boundary reactions, cytosol, leaves the system: Produced biomass.

Genes: 321956.5.peg.1, 321956.5.peg.1002, 321956.5.peg.1025, 321956.5.peg.1076, 321956.5.peg.1114, 321956.5.peg.1137, 321956.5.peg.12, 321956.5.peg.1219, 321956.5.peg.1306, 321956.5.peg.1312, 321956.5.peg.1322, 321956.5.peg.2, 321956.5.peg.365, 321956.5.peg.366, 321956.5.peg.5, 321956.5.peg.6, 321956.5.peg.634, 321956.5.peg.684, 321956.5.peg.685, 321956.5.peg.781, 321956.5.peg.782, 321956.5.peg.8, 321956.5.peg.691, 321956.5.peg.676, 321956.5.peg.1003, 321956.5.peg.1004, 321956.5.peg.1010, 321956.5.peg.1077, 321956.5.peg.1084, 321956.5.peg.11, 321956.5.peg.1103, 321956.5.peg.1110, 321956.5.peg.1126, 321956.5.peg.1136, 321956.5.peg.1151, 321956.5.peg.1152, 321956.5.peg.1195, 321956.5.peg.1199, 321956.5.peg.1200, 321956.5.peg.1213, 321956.5.peg.1214, 321956.5.peg.1218, 321956.5.peg.1259, 321956.5.peg.1283, 321956.5.peg.1331, 321956.5.peg.1332, 321956.5.peg.1337, 321956.5.peg.1341, 321956.5.peg.1347, 321956.5.peg.1353, 321956.5.peg.1470, 321956.5.peg.1720, 321956.5.peg.199, 321956.5.peg.259, 321956.5.peg.263, 321956.5.peg.277, 321956.5.peg.288, 321956.5.peg.294, 321956.5.peg.307, 321956.5.peg.308, 321956.5.peg.310, 321956.5.peg.311, 321956.5.peg.312, 321956.5.peg.313, 321956.5.peg.314, 321956.5.peg.315, 321956.5.peg.316, 321956.5.peg.317, 321956.5.peg.318, 321956.5.peg.319, 321956.5.peg.320, 321956.5.peg.321, 321956.5.peg.322, 321956.5.peg.323, 321956.5.peg.324, 321956.5.peg.325, 321956.5.peg.326, 321956.5.peg.327, 321956.5.peg.328, 321956.5.peg.329, 321956.5.peg.330, 321956.5.peg.334, 321956.5.peg.335, 321956.5.peg.336, 321956.5.peg.338, 321956.5.peg.343, 321956.5.peg.344, 321956.5.peg.368, 321956.5.peg.369, 321956.5.peg.370, 321956.5.peg.584, 321956.5.peg.589, 321956.5.peg.611, 321956.5.peg.635, 321956.5.peg.636, 321956.5.peg.658, 321956.5.peg.669, 321956.5.peg.7, 321956.5.peg.722, 321956.5.peg.723, 321956.5.peg.792, 321956.5.peg.9, 321956.5.peg.958, 321956.5.peg.1000, 321956.5.peg.1001, 321956.5.peg.1032, 321956.5.peg.1074, 321956.5.peg.1108, 321956.5.peg.1115, 321956.5.peg.1719, 321956.5.peg.304, 321956.5.peg.305, 321956.5.peg.337, 321956.5.peg.470, 321956.5.peg.618, 321956.5.peg.96, 321956.5.peg.97

Subsystem: Exchange/demand reaction